Alanine and aspartate metabolism in Escherichia coli 3003
Subsystem of AGORA2 Escherichia coli 3003, a genome-scale metabolic model of Escherichia coli 3003, version 2.01. It holds 12 reactions and 18 genes.

reaction | equation | compartment | EC | gene rule | PMID
ALAR: Alanine Racemase | L-alanine <=> D-alanine | cytosol | 5.1.1.1 | 869692.4.366.peg or 869692.4.3777.peg | -
ALAALA: D-alanine--D-alanine ligase (EC 6.3.2.4) | 2 D-alanine + ATP => ADP + D-Alanyl-D-alanine + H+ + phosphate | cytosol | 6.3.2.4 | - | -
DAAD: D-Amino acid dehydrogenase | D-alanine + FAD + H2O => FADH2 + Ammonium + Pyruvate | cytosol | 1.4.99.1 | WP_001266907.1 or EC3003_RS05020 | -
NACASPAH: N-Acetyl-L-Aspartate Amidohydrolase | N-acetyl-L-aspartate(2-) + H2O => Acetate + L-aspartate | cytosol | 3.5.1.15 | EC3003_RS07520 | -
ARGSS: Argininosuccinate Synthase | L-aspartate + ATP + L-citrulline => AMP + N(omega)-(L-Arginino)succinate + H+ + Diphosphate | cytosol | 6.3.4.5 | 869692.4.1369_23.peg | -
ARGSL: Argininosuccinate Lyase | N(omega)-(L-Arginino)succinate <=> L-arginine + Fumarate | cytosol | 4.3.2.1 | 869692.4.3814_25.peg or 869692.4.524_26.peg | -
ASNS1: Asparagine Synthase (Glutamine-Hydrolysing) | L-aspartate + ATP + L-glutamine + H2O => AMP + L-asparagine + L-glutamate + H+ + Diphosphate | cytosol | 6.3.5.4 | 869692.4.4125_11.peg | -
ASPNH4L: L Aspartate ammonia ligase ADP forming | L-aspartate + ATP + Ammonium <=> ADP + L-asparagine + H+ + phosphate | cytosol | - | EC3003_RS15465 | -
r0127: L-Asparagine Amidohydrolase / Cyanoamino Acid Metabolism / Nitrogen Metabolism Ec:3.5.1.1 Ec:3.5.1.38 | L-asparagine + H2O => L-aspartate + Ammonium | cytosol | 3.5.1.38 | 869692.4.1624_15.peg or 869692.4.3241_16.peg | -
ASNS2: asparagine synthetase | L-aspartate + ATP + Ammonium => AMP + L-asparagine + H+ + Diphosphate | cytosol | 6.3.1.1 | 869692.4.774.peg | -
ASPT: L-aspartase | L-aspartate => Fumarate + Ammonium | cytosol | 4.3.1.1 | WP_000069437.1 or EC3003_RS21760 | -
ASPTA: Aspartate Transaminase | 2-Oxoglutarate + L-aspartate <=> L-glutamate + Oxaloacetate | cytosol | 2.6.1.1 | 869692.4.2798.peg or 869692.4.3562.peg or 869692.4.86.peg | -